Cardiolipin Biosynthesis CL(18:4(6Z,9Z,12Z,15Z)/22:5(4Z,7Z,10Z,13Z,16Z)/18:1(9Z)/20:4(5Z,8Z,11Z,14Z)) (SMP0298587, PW304230)

Organism: Mus musculus
Category: Metabolite Pathway / Metabolic
Propagated by homology from PW222198

Reactions among these elements
1. Dihydroxyacetone phosphate + NADH => Glycerol 3-phosphate + NAD; catalysed by Glycerol-3-phosphate dehydrogenase [NAD(+)], cytoplasmic (Gpd1)
2. Stearidonoyl-CoA + Glycerol 3-phosphate => Coenzyme A + LysoPA(18:4(6Z,9Z,12Z,15Z)/0:0); catalysed by Glycerol-3-phosphate acyltransferase (Gpam)
3. LysoPA(18:4(6Z,9Z,12Z,15Z)/0:0) + Osbondoyl-CoA => Coenzyme A + PA(18:4(6Z,9Z,12Z,15Z)/22:5(4Z,7Z,10Z,13Z,16Z)); catalysed by 1-Acyl-sn-glycerol-3-phosphate acyltransferase epsilon

Proteins
Glycerol-3-phosphate dehydrogenase [NAD(+)], cytoplasmic (Gpd1, P13707); Glycerol-3-phosphate dehydrogenase [NAD(+)], cytoplasmic (Gpd1, Q5DTS5); 1-Acyl-sn-glycerol-3-phosphate acyltransferase epsilon (Agpat5, Q9D1E8); 1-acyl-sn-glycerol-3-phosphate acyltransferase epsilon (Agpat5, Q8CGN6); Phosphatidate cytidylyltransferase 2 (Cds2, Q99L43); Phosphatidate cytidylyltransferase 2 (Cds2, Q6NSU1); CDP-diacylglycerol--glycerol-3-phosphate 3-phosphatidyltransferase, mitochondrial (Pgs1, Q8BHF7); CDP-diacylglycerol--glycerol-3-phosphate 3-phosphatidyltransferase, mitochondrial (Pgs1, Q8R4R7); Phosphatidylglycerophosphatase and protein-tyrosine phosphatase 1 (Ptpmt1, Q66GT5); Phosphatidylglycerophosphatase and protein-tyrosine phosphatase 1 (Ptpmt1, Q9D622); Glycerol-3-phosphate acyltransferase; Cardiolipin synthase

Genes in the diagram
Gpam, Crls1

Metabolites
CDP-DG(18:1(9Z)/20:4(5Z,8Z,11Z,14Z)); Coenzyme A; Cytidine monophosphate; Cytidine triphosphate; Dihydroxyacetone phosphate; Glycerol 3-phosphate; Hydrogen Ion; LysoPA(18:4(6Z,9Z,12Z,15Z)/0:0); NAD; NADH; Osbondoyl-CoA; PA(18:4(6Z,9Z,12Z,15Z)/22:5(4Z,7Z,10Z,13Z,16Z)); PG(16:0/16:0); Phosphate; Pyrophosphate; Stearidonoyl-CoA; Water

Summary
Cardiolipin (CL) is an important component of the inner mitochondrial membrane where it constitutes about 20% of the total lipid composition. It is essential for the optimal function of numerous enzymes that are involved in mitochondrial energy metabolism (Wikipedia). Cardiolipin biosynthesis occurs mainly in the mitochondria, but there also exists an alternative synthesis route for CDP-diacylglycerol that takes place in the endoplasmic reticulum. This second route may supplement this pathway. All membrane-localized enzymes are coloured dark green in the image. First, dihydroxyacetone phosphate (or glycerone phosphate) from glycolysis is used by the cytosolic enzyme glycerol-3-phosphate dehydrogenase [NAD(+)] to synthesize sn-glycerol 3-phosphate. Second, the mitochondrial outer membrane enzyme glycerol-3-phosphate acyltransferase esterifies an acyl-group to the sn-1 position of sn-glycerol 3-phosphate to form 1-acyl-sn-glycerol 3-phosphate (lysophosphatidic acid or LPA). Third, the enzyme 1-acyl-sn-glycerol-3-phosphate acyltransferase converts LPA into phosphatidic acid (PA or 1,2-diacyl-sn-glycerol 3-phosphate) by esterifying an acyl-group to the sn-2 position of the glycerol backbone. PA is then transferred to the inner mitochondrial membrane to continue cardiolipin synthesis. Fourth, magnesium-dependent phosphatidate cytidylyltransferase catalyzes the conversion of PA into CDP-diacylglycerol. Fifth, CDP-diacylglycerol--glycerol-3-phosphate 3-phosphatidyltransferase synthesizes phosphatidylglycerophosphate (PGP). Sixth, phosphatidylglycerophosphatase and protein-tyrosine phosphatase dephosphorylates PGP to form phosphatidylglycerol (PG). Last, cardiolipin synthase catalyzes the synthesis of cardiolipin by transferring a phosphatidyl group from a second CDP-diacylglycerol to PG. It requires a divalent metal cation cofactor.

References
PMID 3027100, PMID 3755721, PMID 3015943, PMID 1721057, PMID 16682971, PMID 16141072